One subsystem of L_lactis_310 (DriesClose/Validation-PaRMMoSaHN), a genome-scale metabolic model of an organism or community that the file does not name: 20 reactions and 3 genes.

reaction | equation | compartment | EC | gene rule | PMID
Succinyl-CoA:acetyl-CoA C-acyltransferase | CoA + 3-Oxoadipyl-CoA → Acetyl-CoA + Succinyl-CoA | cytosol | 2.3.1.9, 2.3.1.16 | MAHDIM_08525 or MAHDIM_10125 | -
acetyl-CoA:propanoyl-CoA 2-C-acetyltransferase | Acetyl-CoA + Propionyl-CoA ⇌ CoA + 2-Methylacetoacetyl-CoA | cytosol | 2.3.1.9, 2.3.1.16 | MAHDIM_08525 or MAHDIM_10125 | -
butanoyl-CoA:acetyl-CoA C-butanoyltransferase | Acetyl-CoA + Butyryl-CoA ⇌ CoA + 3-Oxohexanoyl-CoA | cytosol | 2.3.1.9, 2.3.1.16 | MAHDIM_08525 or MAHDIM_10125 | -
Octanoyl-CoA:acetyl-CoA C-acyltransferase | Acetyl-CoA + Octanoyl-CoA ⇌ CoA + 3-Oxodecanoyl-CoA | cytosol | 2.3.1.9, 2.3.1.16 | MAHDIM_08525 or MAHDIM_10125 | -
myristoyl-CoA:acetylCoA C-myristoyltransferase | Acetyl-CoA + Myristoyl-CoA ⇌ CoA + 3-Oxopalmitoyl-CoA | cytosol | 2.3.1.9, 2.3.1.16 | MAHDIM_08525 or MAHDIM_10125 | -
Decanoyl-CoA:acetyl-CoA C-acyltransferase | Acetyl-CoA + Decanoyl-CoA ⇌ CoA + 3-Oxododecanoyl-CoA | cytosol | 2.3.1.9, 2.3.1.16 | MAHDIM_08525 or MAHDIM_10125 | -
Hexanoyl-CoA:acetyl-CoA C-acyltransferase | Acetyl-CoA + Hexanoyl-CoA ⇌ CoA + 3-Oxooctanoyl-CoA | cytosol | 2.3.1.9, 2.3.1.16 | MAHDIM_08525 or MAHDIM_10125 | -
rxn03796 | CoA + Benzoyl acetyl-CoA ⇌ H+ + Acetyl-CoA + Benzoyl-CoA | cytosol | 2.3.1.9, 2.3.1.16 | MAHDIM_08525 or MAHDIM_10125 | -
Acyl-CoA:acetyl-CoA C-acyltransferase | Acetyl-CoA + Acyl-CoA ⇌ CoA + 3-Oxoacyl-CoA | cytosol | 2.3.1.9, 2.3.1.16 | MAHDIM_08525 or MAHDIM_10125 | -
Lauroyl-CoA:acetyl-CoA C-acyltransferase | Acetyl-CoA + Lauroyl-CoA ⇌ CoA + 3-Oxotetradecanoyl-CoA | cytosol | 2.3.1.9, 2.3.1.16 | MAHDIM_08525 or MAHDIM_10125 | -
rxn07681 | Acetyl-CoA + OPC6-CoA ⇌ CoA + 3-Oxo-OPC8-CoA | cytosol | 2.3.1.9, 2.3.1.16 | MAHDIM_08525 or MAHDIM_10125 | -
rxn07685 | Acetyl-CoA + OPC4-CoA ⇌ CoA + 3-Oxo-OPC6-CoA | cytosol | 2.3.1.9, 2.3.1.16 | MAHDIM_08525 or MAHDIM_10125 | -
rxn07689 | Acetyl-CoA + (+)-7-Isojasmonic acid CoA ⇌ CoA + 3-Oxo-OPC4-CoA | cytosol | 2.3.1.9, 2.3.1.16 | MAHDIM_08525 or MAHDIM_10125 | -
rxn07727 | Acetyl-CoA + (4Z,7Z,10Z,13Z,16Z,19Z)-Docosahexaenoyl-CoA ⇌ CoA + (6Z,9Z,12Z,15Z,18Z,21Z)-3-Oxotetracosahexa-6,9,12,15,18,21-enoyl-CoA | cytosol | 2.3.1.9, 2.3.1.16 | MAHDIM_08525 or MAHDIM_10125 | -
rxn07743 | Acetyl-CoA + (4Z,7Z,10Z,13Z,16Z)-Docosapentaenoyl-CoA ⇌ CoA + (6Z,9Z,12Z,15Z,18Z)-3-Oxotetracosapenta-6,9,12,15,18-enoyl-CoA | cytosol | 2.3.1.9, 2.3.1.16 | MAHDIM_08525 or MAHDIM_10125 | -
7-methyl-3-oxo-6-octenoyl-CoA:acetyl-CoA C-acyltransferase | CoA + 7-Methyl-3-oxo-6-octenoyl-CoA ⇌ Acetyl-CoA + 5-Methylhex-4-enoyl-CoA | cytosol | 2.3.1.9, 2.3.1.16 | MAHDIM_08525 or MAHDIM_10125 | -
3-methylcrotonyl-CoA:acetyl-CoA C-acyltransferase | CoA + 5-Methyl-3-oxo-4-hexenoyl-CoA ⇌ H+ + Acetyl-CoA + Dimethylacryloyl-CoA | cytosol | 2.3.1.9, 2.3.1.16 | MAHDIM_08525 or MAHDIM_10125 | -
acetyl-CoA C-acyltransferase, putative / 3-ketoacyl-CoA thiolase, putative | CoA + 3alpha,7alpha-Dihydroxy-5beta-24-oxocholestanoyl-CoA → Propionyl-CoA + Chenodeoxyglycocholoyl-CoA | cytosol | 2.3.1.9, 2.3.1.16 | MAHDIM_08525 or MAHDIM_10125 | -
3-ketoacyl-CoA thiolase | CoA + 3-Oxostearoyl-CoA → H+ + Acetyl-CoA + Palmitoyl-CoA | cytosol | 2.3.1.9, 2.3.1.16 | MAHDIM_08525 or MAHDIM_10125 | -
3-Hydroxy-2-methylpropanoate:NAD+ oxidoreductase | NAD + (2R)-3-hydroxy-2-methylpropanoate ⇌ H+ + NADH + (2S)-2-methyl-3-oxopropanoate | cytosol | 1.1.1.31 | MAHDIM_12565 | -

Genes: MAHDIM_08525, MAHDIM_10125, MAHDIM_12565

Subsystem: fatty acid beta-oxidation VI (peroxisome)